S4_minglc_871_04-11-2021 (andreas-wagner-uzh/community-assembly-2022): Benzoate degradation
Organism: an organism or community that the file does not name
11 reactions.
The model file names no subsystems; reactions are grouped by the subsystem or pathway that their identifiers have in BiGG, VMH, KEGG or MetaCyc, so a group may be only a fragment of its pathway.

1. (S)-5-oxo-2,5-dihydrofuran-2-acetate delta3-delat2-isomerase
   (+)-Muconolactone <=> 3-oxoadipate-enol-lactone  (cytosol)

2. 4-Carboxymethylbut-3-en-4-olide enol-lactonohydrolase
   H2O + 3-oxoadipate-enol-lactone => 3-Oxoadipate  (cytosol)

3. dicarboxylate 3oxoacyl-coa thiolase (c7:0)
   CoA + 3-Ketopimelyl-CoA => Acetyl-CoA + Glutaryl-CoA  (cytosol)

4. rxn03898
   NADPH + O2 + H+ + Benzoate => NADP + cis-1,2-dihydroxybenzoate  (cytosol)

5. 4-hydroxybenzoate,NAD(P)H:oxygen oxidoreductase (3-hydroxylating)
   NADH + O2 + H+ + 4hbz => H2O + NAD + Protocatechuate  (cytosol)

6. Protocatechuate:oxygen 4,5-oxidoreductase (decyclizing)
   O2 + Protocatechuate => 4-Carboxy-2-hydroxymuconate semialdehyde  (cytosol)

7. rxn11610
   H2O + 4-Carboxy-2-hydroxymuconate semialdehyde => for + 4-Methylene-2-oxoglutarate  (cytosol)

8. rxn03442
   H2O + 4-Methylene-2-oxoglutarate => Parapyruvate  (cytosol)

9. 4-Hydroxy-4-methyl-2-oxoglutarate pyruvate-lyase
   Parapyruvate <=> 2 Pyruvate  (cytosol)

10. 3-oxoadipate:NAD+ oxidoreductase
   NADH + H+ + Maleylacetate => NAD + 3-Oxoadipate  (cytosol)

11. 4-hydroxybenzoate,NADH:oxygen oxidoreductase (1-hydroxylating,
   NADH + O2 + H+ + 4hbz => H2O + NAD + CO2 + Quinol  (cytosol)